FATTY ACID METABOLISM in an organism or community that the file does not name (part 2 of 8)
Subsystem of reduced_model_S15 (LewisLabUCSD/iCHO3K), a genome-scale metabolic model of an organism or community that the file does not name. It holds 1427 reactions and 129 genes.

186. 3-hydroxyacyl-CoA dehydratase (n-c18:1(n-7)) (r1474)
   h2o + (2E,9Z)-octadecadienoyl-CoA(4-) <=> (S)-3-hyroxy-(9Z)-octadecenoyl-CoA  (mitochondrion)
   Genes: Hadha or Echs1 or Ehhadh

187. 3-hydroxyacyl-CoA dehydrogenase (n-c18:1(n-7)) (r1477)
   NAD+ + (S)-3-hyroxy-(9Z)-octadecenoyl-CoA => H+ + NADH + 3-oxo-(9Z)-octadecenoyl-CoA  (mitochondrion)
   Genes: Hadha or Ehhadh or Hadh or Hsd17b10 or Hadhb

188. acetyl-CoA C-acyltransferase (n-9,C18:1) (HMR_3229)
   CoA + 3-oxo-(9Z)-octadecenoyl-CoA => acetyl-coa + 7z-hexadecenoyl coenzyme a  (mitochondrion)
   Genes: Acaa2 or Hadhb

189. Beta oxidation fatty acid (FAOXC161_7Zm)
   h2o + CoA + NAD+ + FAD + 7z-hexadecenoyl coenzyme a => acetyl-coa + H+ + NADH + FADH2 + (5Z)-tetradecenoyl-CoA(4-)  (mitochondrion)
   Genes: (Acadvl or Acadl) and Hadha and Hadhb

190. acyl-CoA dehydrogenase (n-5,C14:1) (HMR_3234)
   FAD + (5Z)-tetradecenoyl-CoA(4-) => FADH2 + trans,cis-myristo-2,5-dienoyl coenzyme a  (mitochondrion)
   Genes: Acadm or Acadl or Acadvl or Acad9

191. 3-hydroxyacyl-CoA dehydratase (n-5,C14:1) (HMR_3235)
   h2o + trans,cis-myristo-2,5-dienoyl coenzyme a <=> (3S,5Z)-3-hydroxytetradec-5-enoyl-CoA(4-)  (mitochondrion)
   Genes: Hadha

192. 3-hydroxyacyl-CoA dehydrogenase (n-5,C14:1) (HMR_3236)
   NAD+ + (3S,5Z)-3-hydroxytetradec-5-enoyl-CoA(4-) => H+ + NADH + 3-oxomyrist-5-enoyl coenzyme a  (mitochondrion)
   Genes: Hadha

193. acetyl-CoA C-acyltransferase (n-5,C14:1) (HMR_3237)
   CoA + 3-oxomyrist-5-enoyl coenzyme a => acetyl-coa + 3Z-dodecenoyl-CoA  (mitochondrion)
   Genes: Acaa2 or Hadhb

194. acyl-CoA dehydrogenase (n-7,C16:1) (HMR_3230)
   FAD + 7z-hexadecenoyl coenzyme a => FADH2 + trans,cis-hexadeca-2,7-dienoyl coenzyme a  (mitochondrion)
   Genes: Acadl or Acadvl or Acad9

195. 3-hydroxyacyl-CoA dehydratase (n-7,C16:1) (HMR_3231)
   h2o + trans,cis-hexadeca-2,7-dienoyl coenzyme a <=> (s)-3-hydroxy-7-hexadecenoyl coenzyme a  (mitochondrion)
   Genes: Hadha

196. 3-hydroxyacyl-CoA dehydrogenase (n-7,C16:1) (HMR_3232)
   NAD+ + (s)-3-hydroxy-7-hexadecenoyl coenzyme a => H+ + NADH + (7Z)-3-oxohexadecenoyl-CoA(4-)  (mitochondrion)
   Genes: Hadha

197. acetyl-CoA C-acyltransferase (n-7,C16:1) (HMR_3233)
   CoA + (7Z)-3-oxohexadecenoyl-CoA(4-) => acetyl-coa + (5Z)-tetradecenoyl-CoA(4-)  (mitochondrion)
   Genes: Acaa2 or Hadhb

198. acetyl-CoA C-acyltransferase (n-c18:1(n-7)) (r1481)
   CoA + 3-oxo-(9Z)-octadecenoyl-CoA => acetyl-coa + hexadec-2-enoyl-CoA  (mitochondrion)
   Genes: Acaa2 or Hadhb or Scp2

199. acyl-coenzyme A thioesterase (n-C18:1CoA) (ACOATE1811m)
   h2o + cis-vaccenoyl CoA => CoA + H+ + trans-vaccenate  (mitochondrion)
   Genes: Acot7 or Acot11 or Acot13 or Them4 or Them5

200. Beta oxidation fatty acid (FAOXC181_11Em)
   h2o + CoA + NAD+ + FAD + cis-vaccenoyl CoA => acetyl-coa + H+ + NADH + FADH2 + 9e-hexadecenoyl coenzyme a  (mitochondrion)
   Genes: (Acadl or Acadvl) and Hadha and Hadhb

201. Beta oxidation fatty acid (FAOXC161_9Em)
   h2o + CoA + NAD+ + FAD + 9e-hexadecenoyl coenzyme a => acetyl-coa + H+ + NADH + FADH2 + cis-7-tetradecenoyl-CoA  (mitochondrion)
   Genes: (Acadvl or Acadl) and Hadha and Hadhb

202. Fatty Acid Beta Oxidation (C18:1->C16:1), Mitochondrial (FAOXC181C161m)
   h2o + CoA + NAD+ + FAD + cis-vaccenoyl CoA => acetyl-coa + H+ + NADH + FADH2 + hexadec-2-enoyl-CoA  (mitochondrion)
   Genes: (Acadl or Acadvl) and Hadha and Hadhb

203. carnitine transferase (DCSPTN1CPT2)
   CoA + Docosa-4,7,10,13,16-pentaenoyl carnitine => l-carnitine + docosa-4,7,10,13,16-pentaenoyl coenzyme a  (mitochondrion)
   Genes: Cpt2

204. acyl-CoA dehydrogenase (n-3,C22:5) (ACOAD225n3m)
   FAD + docosa-4,7,10,13,16-pentaenoyl coenzyme a => FADH2 + (2Z,4Z,7Z,10Z,13Z,16Z)-docosahexaenoyl-CoA  (mitochondrion)
   Genes: Acadvl

205. Beta oxidation of long chain fatty acid (FAOXC225_4Z_7Z_10Z_13Z_16Zm)
   h2o + CoA + NAD+ + NADPH + FAD + docosa-4,7,10,13,16-pentaenoyl coenzyme a => acetyl-coa + NADH + NADP+ + FADH2 + c20:4-coa  (mitochondrion)
   Genes: Acadvl and Hadha and Hadhb and Decr1 and (Eci1 or LOC100773350 or Eci2)

206. Beta Oxidation of Fatty Acid (FAOXC2251836m)
   2 h2o + 2 CoA + 2 NAD+ + docosa-4,7,10,13,16-pentaenoyl coenzyme a => 2 acetyl-coa + 2 H+ + 2 NADH + gamma-linolenoyl-coa  (mitochondrion)
   Genes: Acadm or Acads

207. Beta Oxidation of Long Chain Fatty Acid (FAOXC2252053m)
   h2o + CoA + NAD+ + o2 + docosa-4,7,10,13,16-pentaenoyl coenzyme a => acetyl-coa + H+ + NADH + hydrogen peroxide + timnodonyl coenzyme a  (mitochondrion)
   Genes: Acads or Acadm

208. acyl-CoA dehydrogenase (n-3,C20:5) (ACOAD205n3m)
   FAD + timnodonyl coenzyme a => FADH2 + (2Z,5Z,8Z,11Z,14Z,17Z)-eicosahexaenoyl-CoA  (mitochondrion)
   Genes: Acadvl

209. 3-hydroxyacyl-CoA dehydratase (n-3,C20:5) (3HAD205n3m)
   h2o + (2Z,5Z,8Z,11Z,14Z,17Z)-eicosahexaenoyl-CoA <=> (S)-3-hyroxy-(5Z,8Z,11Z,14Z,17Z)-eicosapentaenoyl-CoA  (mitochondrion)
   Genes: Hadha

210. 3-hydroxyacyl-CoA dehydrogenase (n-3,C20:5) (3HDH205n3m)
   NAD+ + (S)-3-hyroxy-(5Z,8Z,11Z,14Z,17Z)-eicosapentaenoyl-CoA => H+ + NADH + 3-oxo-(5Z,8Z,11Z,14Z,17Z)-eicosapentaenoyl-CoA  (mitochondrion)
   Genes: Hadha

211. acetyl-CoA C-acyltransferase (n-3,C20:5) (ACACT205n3m)
   CoA + 3-oxo-(5Z,8Z,11Z,14Z,17Z)-eicosapentaenoyl-CoA => acetyl-coa + (3z,6z,9z,12z,15z)-octadecapentaenoyl-coa (c18:5 fatty acyl-coa, derived from c20:5)  (mitochondrion)
   Genes: Acaa2 or Hadhb

212. Dodecenoyl-CoA isomerase (n-3,C18:5) (DDCI185n3m)
   (2Z,6Z,9Z,12Z,15Z)-octadecapentenoyl-CoA <=> (3z,6z,9z,12z,15z)-octadecapentaenoyl-coa (c18:5 fatty acyl-coa, derived from c20:5)  (mitochondrion)
   Genes: Eci2 or Eci1

213. Beta Oxidation of Fatty Acid (FAOXC2051843m)
   h2o + CoA + NAD+ + timnodonyl coenzyme a => acetyl-coa + H+ + NADH + stearidonyl coenzyme a  (mitochondrion)
   Genes: Acadm or Acads

214. acyl-CoA dehydrogenase (n-3,C18:4) (ACOAD184n3m)
   FAD + stearidonyl coenzyme a => FADH2 + (2Z,6Z,9Z,12Z,15Z)-octadecapentenoyl-CoA  (mitochondrion)
   Genes: Acadl or Acadvl or Acad9

215. Fatty Acid Beta Oxidation (C18:4->C16:4), Mitochondrial (FAOXC184_6Z_9Z_12Z_15Zm)
   h2o + CoA + NAD+ + FAD + stearidonyl coenzyme a => acetyl-coa + H+ + NADH + FADH2 + (4Z,7Z,10Z,13Z)-hexadecatetraenoyl-CoA  (mitochondrion)
   Genes: (Acadl or Acadvl) and Hadha and Hadhb

216. Beta Oxidation of Fatty Acid (FAOXC18480m)
   5 h2o + 5 CoA + 5 NAD+ + FAD + stearidonyl coenzyme a => 5 acetyl-coa + 5 H+ + 5 NADH + FADH2 + octanoyl-coa (n-c8:0coa)  (mitochondrion)
   Genes: Acadm or Acads

217. Enoyl Coenzyme A Hydratase (HMR_9719)
   8 h2o + 8 CoA + 8 NAD+ + 4 FAD + stearidonyl coenzyme a => 9 acetyl-coa + 8 H+ + 8 NADH + 4 FADH2  (mitochondrion)
   Genes: Hsd17b10 or Acadvl or Acadl or Acadm or Echs1 or Hadhb or Acaa2 or Acad9

218. Enoyl Coenzyme A Hydratase (HMR_3428)
   9 h2o + 9 CoA + 9 NAD+ + 4 FAD + timnodonyl coenzyme a => 10 acetyl-coa + 9 H+ + 9 NADH + 4 FADH2  (mitochondrion)
   Genes: Hsd17b10 or Acadvl or Acadl or Acadm or Echs1 or Hadhb or Acaa2 or Acad9

219. Fatty Acid Beta Oxidation (C22:5->C22:6), Mitochondrial (FAOXC225C226m)
   FAD + docosa-4,7,10,13,16-pentaenoyl coenzyme a => FADH2 + 2,4,7,10,13,16-docosahexenoyl coenzyme a  (mitochondrion)
   Genes: Acadvl

220. Fatty Acid Beta Oxidation (C22:6->C22:5), Mitochondrial (FAOXC226C225m)
   H+ + NADPH + 2,4,7,10,13,16-docosahexenoyl coenzyme a => NADP+ + 3,7,10,13,16-docosapentenoyl coenzyme a  (mitochondrion)
   Genes: Decr1

221. Isomerization (C22:5), Mitochondrial (FAOXC225m)
   3,7,10,13,16-docosapentenoyl coenzyme a => 2,7,10,13,16-docosapentenoyl coenzyme a  (mitochondrion)
   Genes: Eci1

222. Fatty Acid Beta Oxidation (C22:5->C20:4), Mitochondrial (FAOXC225C204m)
   h2o + CoA + NAD+ + 2,7,10,13,16-docosapentenoyl coenzyme a => acetyl-coa + H+ + NADH + 5,8,11,14-eicosatetraenoyl coenzyme a  (mitochondrion)
   Genes: Hadha and Hadhb

223. Fatty Acid Beta Oxidation (C20:4->C18:4), Mitochondrial (FAOXC204C184m)
   h2o + CoA + NAD+ + FAD + 5,8,11,14-eicosatetraenoyl coenzyme a => acetyl-coa + H+ + NADH + FADH2 + (3Z,6Z,9Z,12Z)-octadecatetraenoyl-CoA  (mitochondrion)
   Genes: (Acadvl or Acadl) and Hadha and Hadhb

224. Enoyl Coenzyme A Hydratase (HMR_3422)
   10 h2o + 10 CoA + 10 NAD+ + 5 FAD + docosa-4,7,10,13,16-pentaenoyl coenzyme a => 11 acetyl-coa + 10 H+ + 10 NADH + 5 FADH2  (mitochondrion)
   Genes: Hsd17b10 or Acadvl or Acadl or Acadm or Echs1 or Hadhb or Acaa2 or Acad9

225. carnitine O-palmitoyltransferase (DCSPTN1CPT1)
   docosa-4,7,10,13,16-pentaenoyl coenzyme a + l-carnitine <=> CoA + Docosa-4,7,10,13,16-pentaenoyl carnitine  (cytosol)
   Genes: Cpt1c or Cpt1b or Cpt1a

226. acyl-CoA thioesterase (C22:4) (HMR_0414)
   h2o + adrenyl coenzyme a => H+ + CoA + adrenic acid  (cytosol)
   Genes: Acot7 or Acot11 or Acot13 or LOC100773433

227. fatty-acid--CoA ligase (FACOAL224)
   atp c10h12n5o13p3 + CoA + adrenic acid => amp c10h12n5o7p + diphosphate + adrenyl coenzyme a  (cytosol)
   Genes: Acsl1 or Acsl3 or Slc27a2 or Slc27a2 or Acsl4 or Acsl6 or LOC100772169 or Acsbg2 or Acsl5 or LOC100773414

228. Very-Long-Chain 3-Oxoacyl Coenzyme A Synthase (HMR_2395)
   H+ + adrenyl coenzyme a + malonyl coa c24h33n7o19p3s => co2 + CoA + 3-oxo-tetracosa-9,12,15,18-all-cis-tetraenoyl-coa  (cytosol)
   Genes: Elovl5 or Elovl1 or Elovl4 or Elovl3 or Elovl7 or LOC100763438 or Elovl2

229. RE3154 (RE3154C)
   H+ + NADPH + 3-oxo-tetracosa-9,12,15,18-all-cis-tetraenoyl-coa <=> NADP+ + 3(s)-hydroxy-tetracosa-12,15,18,21-all-cis-tetraenoyl-coa  (cytosol)

230. RE3175 (RE3175C)
   H+ + NADPH + 3-oxo-tetracosa-12,15,18,21-all-cis-tetraenoyl-coa <=> NADP+ + 3(s)-hydroxy-tetracosa-12,15,18,21-all-cis-tetraenoyl-coa  (cytosol)

231. RE3176 (RE3176C)
   3(s)-hydroxy-tetracosa-12,15,18,21-all-cis-tetraenoyl-coa <=> h2o + trans,cis,cis,cis,cis-2,12,15,18,21-tetracosapentaenoyl-coa  (cytosol)

232. RE3173 (RE3173C)
   H+ + NADPH + trans,cis,cis,cis,cis-2,12,15,18,21-tetracosapentaenoyl-coa <=> NADP+ + all-cis-12,15,18,21-tetracosatetraenoyl-coa  (cytosol)

233. Long-Chain-Fatty-Acid Coenzyme A Ligase (HMR_0393)
   atp c10h12n5o13p3 + CoA + 12z,15z,18z,21z-tetracosatetraenoic acid <=> amp c10h12n5o7p + diphosphate + all-cis-12,15,18,21-tetracosatetraenoyl-coa  (cytosol)
   Genes: Acsl4 or Acsbg1 or Acsl3 or Acsbg2 or Slc27a2 or Acsl1 or Acsl6 or Acsl5

234. Palmitoyl Coenzyme A Hydrolase (HMR_0394)
   h2o + all-cis-12,15,18,21-tetracosatetraenoyl-coa => H+ + CoA + 12z,15z,18z,21z-tetracosatetraenoic acid  (cytosol)
   Genes: LOC100753222 or LOC100753824 or Acot7 or Baat or LOC100756541 or Them5 or Them4 or LOC100772859 or LOC100773433 or LOC118238884

235. Carnitine O-Palmitoyltransferase (HMR_2877)
   l-carnitine + all-cis-12,15,18,21-tetracosatetraenoyl-coa <=> CoA + 12z,15z,18z,21z-tetracosatetraenoylcarnitine  (cytosol)
   Genes: Cpt1a or Cpt1c or Cpt1b

236. fatty acid biosynthesis (n-C10:0ACP) (FAS100ACP)
   3 H+ + 2 NADPH + octanoyl-acp + malonyl coa c24h33n7o19p3s => h2o + co2 + 2 NADP+ + CoA + decanoyl-acp  (cytosol)
   Genes: Fasn

237. 3-oxoacyl-[acyl-carrier-protein] synthase (n-C12:0) (3OAS120), EC 2.3.1.86
   H+ + malonyl-[acyl-carrier protein] + decanoyl-acp => co2 + acyl carrier protein + 3-oxododecanoyl-[acyl-carrier protein]  (cytosol)
   Genes: Fasn

238. 3-oxoacyl-[acyl-carrier-protein] reductase (n-C12:0) (3OAR120), EC 1.1.1.100, 2.3.1.-, 2.3.1.85
   H+ + NADPH + 3-oxododecanoyl-[acyl-carrier protein] => NADP+ + (r)-3-hydroxydodecanoyl-[acyl-carrier protein]  (cytosol)
   Genes: Fasn

239. (3R)-3-Hydroxybutanoyl-[Acyl-Carrier-Protein] Hydro-Lyase Fatty Acid Biosynthesis (3HAD120), EC 2.3.1.-, 2.3.1.85, 2.3.1.86
   (r)-3-hydroxydodecanoyl-[acyl-carrier protein] => h2o + trans-dodec-2-enoyl-[acyl-carrier protein]  (cytosol)
   Genes: Fasn

240. enoyl-[acyl-carrier-protein] reductase (NADPH) (n-C12:0) (EAR120y), EC 2.3.1.86
   H+ + NADPH + trans-dodec-2-enoyl-[acyl-carrier protein] => NADP+ + dodecanoyl-acp (n-c12:0acp)  (cytosol)
   Genes: Fasn

241. 3-oxoacyl-[acyl-carrier-protein] synthase (n-C14:0) (3OAS140), EC 2.3.1.86
   H+ + malonyl-[acyl-carrier protein] + dodecanoyl-acp (n-c12:0acp) => co2 + acyl carrier protein + 3-oxotetradecanoyl-[acyl-carrier protein]  (cytosol)
   Genes: Fasn

242. 3-oxoacyl-[acyl-carrier-protein] reductase (n-C14:0) (3OAR140), EC 1.1.1.100, 2.3.1.-, 2.3.1.85
   H+ + NADPH + 3-oxotetradecanoyl-[acyl-carrier protein] => NADP+ + (r)-3-hydroxytetradecanoyl-[acyl-carrier protein]  (cytosol)
   Genes: Fasn

243. 3-hydroxyacyl-[acyl-carrier-protein] dehydratase (n-C14:0) (3HAD140), EC 2.3.1.-, 2.3.1.85, 2.3.1.86
   (r)-3-hydroxytetradecanoyl-[acyl-carrier protein] => h2o + trans-tetradec-2-enoyl-[acyl-carrier protein]  (cytosol)
   Genes: Fasn

244. enoyl-[acyl-carrier-protein] reductase (NADPH) (n-C14:0) (EAR140y), EC 2.3.1.86
   H+ + NADPH + trans-tetradec-2-enoyl-[acyl-carrier protein] => NADP+ + myristoyl-acp (n-c14:0acp)  (cytosol)
   Genes: Fasn

245. 3-oxoacyl-[acyl-carrier-protein] synthase (n-C16:0) (3OAS160), EC 2.3.1.86
   H+ + malonyl-[acyl-carrier protein] + myristoyl-acp (n-c14:0acp) => co2 + acyl carrier protein + 3-oxohexadecanoyl-[acyl-carrier protein]  (cytosol)
   Genes: Fasn

246. 3-oxoacyl-[acyl-carrier-protein] reductase (n-C16:0) (3OAR160), EC 1.1.1.100, 2.3.1.-, 2.3.1.85
   H+ + NADPH + 3-oxohexadecanoyl-[acyl-carrier protein] => NADP+ + r-3-hydroxypalmitoyl-[acyl-carrier protein]  (cytosol)
   Genes: Fasn

247. 3-hydroxyacyl-[acyl-carrier-protein] dehydratase (n-C16:0) (3HAD160), EC 2.3.1.-, 2.3.1.85, 2.3.1.86
   r-3-hydroxypalmitoyl-[acyl-carrier protein] => h2o + trans-hexadec-2-enoyl-[acyl-carrier protein]  (cytosol)
   Genes: Fasn

248. enoyl-[acyl-carrier-protein] reductase (NADPH) (n-C16:0) (EAR160y), EC 1.3.1.10
   H+ + NADPH + trans-hexadec-2-enoyl-[acyl-carrier protein] => NADP+ + palmitoyl-acp (n-c16:0acp)  (cytosol)
   Genes: Fasn

249. 3-oxoacyl-[acyl-carrier-protein] synthase (n-C18:0) (3OAS180), EC 2.3.1.41
   H+ + malonyl-[acyl-carrier protein] + palmitoyl-acp (n-c16:0acp) => co2 + acyl carrier protein + 3-oxooctadecanoyl-[acyl-carrier protein]  (cytosol)
   Genes: Fasn

250. 3-oxoacyl-[acyl-carrier-protein] reductase (n-C18:0) (3OAR180), EC 1.1.1.100
   H+ + NADPH + 3-oxooctadecanoyl-[acyl-carrier protein] => NADP+ + (r)-3-hydroxyoctadecanoyl-[acyl-carrier protein]  (cytosol)
   Genes: Fasn

251. 3-hydroxyacyl-[acyl-carrier-protein] dehydratase (n-C18:0) (3HAD180), EC 2.3.1.-, 4.2.1.-, 4.2.1.61
   (r)-3-hydroxyoctadecanoyl-[acyl-carrier protein] => h2o + trans-octadec-2-enoyl-[acyl-carrier protein]  (cytosol)
   Genes: Fasn

252. enoyl-[acyl-carrier-protein] reductase (NADPH) (n-C18:0) (EAR180y), EC 1.3.1.10
   H+ + NADPH + trans-octadec-2-enoyl-[acyl-carrier protein] => NADP+ + octadecanoyl-acp (n-c18:0acp)  (cytosol)
   Genes: Fasn

253. fatty-acyl-ACP hydrolase (FA180ACPH), EC 3.1.2.14
   h2o + octadecanoyl-acp (n-c18:0acp) => H+ + octadecanoate (n-c18:0) + acyl carrier protein  (cytosol)
   Genes: Fasn

254. Acetyl-CoA ACP transacylase (ACOATA), EC 2.3.1.-, 2.3.1.179, 2.3.1.180
   acetyl-coa + acyl carrier protein <=> CoA + acetyl-acp  (cytosol)
   Genes: Fasn

255. Acyl-[acyl-carrier-protein]:malonyl-[acyl-carrier-protein] C-acyltransferase (decarboxylating) (ACMAT1)
   H+ + malonyl-[acyl-carrier protein] + acetyl-acp => co2 + acyl carrier protein + acetoacetyl-acp  (cytosol)
   Genes: Fasn

256. Fatty-Acid Synthase (HMR_2227)
   propanoyl-coa + acyl carrier protein => CoA + propanoyl-acp  (cytosol)
   Genes: Fasn

257. Fatty-Acid Synthase (HMR_2228)
   H+ + malonyl-[acyl-carrier protein] + propanoyl-acp => co2 + acyl carrier protein + 3-oxopentanoyl-acp  (cytosol)
   Genes: Fasn

258. Malonyl-CoA-ACP transacylase (MCOATA), EC 2.3.1.-, 2.3.1.0, 2.3.1.39
   acyl carrier protein + malonyl coa c24h33n7o19p3s <=> CoA + malonyl-[acyl-carrier protein]  (cytosol)
   Genes: Fasn

259. 3-oxoacyl-[acyl-carrier-protein] synthase (n-C10:0) (3OAS100), EC 2.3.1.86
   H+ + malonyl-[acyl-carrier protein] + octanoyl-acp => co2 + acyl carrier protein + 3-oxodecanoyl-[acyl-carrier protein]  (cytosol)
   Genes: Fasn

260. 3-oxoacyl-[acyl-carrier-protein] reductase (n-C10:0) (3OAR100), EC 1.1.1.100, 2.3.1.-, 2.3.1.85
   H+ + NADPH + 3-oxodecanoyl-[acyl-carrier protein] => NADP+ + (r)-3-hydroxydecanoyl-[acyl-carrier protein]  (cytosol)
   Genes: Fasn

261. 3-hydroxyacyl-[acyl-carrier-protein] dehydratase (n-C10:0) (3HAD100), EC 2.3.1.-, 2.3.1.85, 2.3.1.86
   (r)-3-hydroxydecanoyl-[acyl-carrier protein] => h2o + trans-dec-2-enoyl-[acyl-carrier protein]  (cytosol)
   Genes: Fasn

262. enoyl-[acyl-carrier-protein] reductase (NADPH) (n-C10:0) (EAR100y), EC 2.3.1.86
   H+ + NADPH + trans-dec-2-enoyl-[acyl-carrier protein] => NADP+ + decanoyl-acp  (cytosol)
   Genes: Fasn

263. fatty-acid biosynthesis (n-C12:0ACP) (FAS120ACP)
   3 H+ + 2 NADPH + decanoyl-acp + malonyl coa c24h33n7o19p3s => h2o + co2 + 2 NADP+ + CoA + dodecanoyl-acp (n-c12:0acp)  (cytosol)
   Genes: Fasn

264. fatty-acyl-ACP hydrolase (FA120ACPH)
   h2o + dodecanoyl-acp (n-c12:0acp) => H+ + dodecanoate (n-c12:0) + acyl carrier protein  (cytosol)
   Genes: Fasn or Olah

265. fatty-acid--CoA ligase (n-C12:0) (FACOAL120i)
   atp c10h12n5o13p3 + CoA + dodecanoate (n-c12:0) => amp c10h12n5o7p + diphosphate + dodecanoyl-coa (n-c12:0coa)  (cytosol)
   Genes: Acsl1 or Acsl3

266. Production of Dodecanoylcarnitine (C120CPT1)
   l-carnitine + dodecanoyl-coa (n-c12:0coa) <=> CoA + Lauroylcarnitine  (cytosol)
   Genes: Cpt1a or Cpt1b or Cpt1c

267. Carnitine O-Palmitoyltransferase (HMR_2602)
   CoA + Lauroylcarnitine <=> l-carnitine + dodecanoyl-coa (n-c12:0coa)  (cytosol)
   Genes: Cpt1a or Cpt1c or Cpt1b

268. carnitine transferase (ARACHCPT1)
   arachidyl coenzyme a + l-carnitine <=> CoA + arachidyl carnitine  (cytosol)
   Genes: Cpt1c or Cpt1b or Cpt1a

269. transport into the mitochondria (carnitine) (ARACHCRNt)
   arachidyl carnitine [cytosol] => arachidyl carnitine [mitochondrion]
   Genes: Slc25a20

270. carnitine transferase (ARACHCPT2)
   CoA + arachidyl carnitine => l-carnitine + arachidyl coenzyme a  (mitochondrion)
   Genes: Cpt2

271. Beta oxidation of long chain fatty acid (FAOXC200180m)
   h2o + CoA + NAD+ + FAD + arachidyl coenzyme a => acetyl-coa + H+ + NADH + FADH2 + stearoyl-coa (n-c18:0coa)  (mitochondrion)
   Genes: Acadm or Acadl or (Acadvl and Hadha and Hadhb and Decr1 and Eci1) or LOC100773350 or Eci2

272. Beta oxidation of long chain fatty acid (FAOXC180)
   h2o + CoA + NAD+ + FAD + stearoyl-coa (n-c18:0coa) => acetyl-coa + H+ + NADH + FADH2 + palmitoyl-coa (n-c16:0coa)  (mitochondrion)
   Genes: Acadl and (Echs1 or Hadh or Hadha) and (Acaa2 or Hadhb)

273. Fatty Acid Beta Oxidation (C18->C18Oh), Mitochondrial (FAOXC18C18OHm)
   h2o + FAD + stearoyl-coa (n-c18:0coa) => FADH2 + 3-hydroxyoctadecanoyl-coa(4-)  (mitochondrion)
   Genes: (Acadl or Acadvl) and Hadha

274. 3-hydroxyacyl-CoA dehydratase (n-C18:0) (HMR_3116)
   h2o + trans-octadec-2-enoyl-coa <=> 3-hydroxyoctadecanoyl-coa(4-)  (mitochondrion)
   Genes: Hadha

275. 3-hydroxyacyl-CoA dehydrogenase (n-C18:0) (HMR_3117)
   NAD+ + 3-hydroxyoctadecanoyl-coa(4-) => H+ + NADH + 3-oxooctadecanoyl-coa(4-)  (mitochondrion)
   Genes: Hadha or Hadh

276. acetyl-CoA C-acyltransferase (n-C18:0) (HMR_3118)
   CoA + 3-oxooctadecanoyl-coa(4-) => acetyl-coa + palmitoyl-coa (n-c16:0coa)  (mitochondrion)
   Genes: Acaa2 or Hadhb

277. Transport of (S)-3-Hydroxyoctadecanoyl Coenzyme A from Mitochondria into the Cytosol (HOCDACBP)
   3-hydroxyoctadecanoyl-coa(4-) [mitochondrion] <=> 3-hydroxyoctadecanoyl-coa(4-) [cytosol]
   Genes: Dbi

278. Very-Long-Chain (3R)-3-Hydroxyacyl Coenzyme A Dehydratase (HMR_2193)
   3-hydroxyoctadecanoyl-coa(4-) => h2o + trans-octadec-2-enoyl-coa  (cytosol)
   Genes: Hacd3 or Higd2a or Hacd1 or Hacd4 or Hacd2

279. acyl-CoA thioesterase (C18:12) (ACOATE1812)
   h2o + trans-octadec-2-enoyl-coa => H+ + CoA + elaidic acid  (cytosol)
   Genes: Acot7 or Acot11 or Acot13 or Acot12 or Them4

280. fatty-acid--CoA ligase (FACOAL1813)
   atp c10h12n5o13p3 + CoA + elaidic acid => amp c10h12n5o7p + diphosphate + trans-octadec-2-enoyl-coa  (cytosol)
   Genes: Acsl1 or Acsl3 or Acsbg1 or Acsl4 or Acsl6 or LOC100772169 or Acsbg2 or Acsl5 or LOC100773414 or Slc27a3

281. carnitine O-palmitoyltransferase (ELAIDCPT1)
   l-carnitine + trans-octadec-2-enoyl-coa <=> CoA + elaidic carnitine  (cytosol)
   Genes: Cpt1c or Cpt1b or Cpt1a

282. transport into the mitochondria (carnitine) (ELAIDCRNt)
   elaidic carnitine [cytosol] => elaidic carnitine [mitochondrion]
   Genes: Slc25a20

283. carnitine fatty-acyl transferase (elaidic carnitine) (ELAIDCPT2)
   CoA + elaidic carnitine => l-carnitine + trans-octadec-2-enoyl-coa  (mitochondrion)
   Genes: Cpt2

284. Beta oxidation fatty acid (FAOXC181_9Em)
   h2o + CoA + NAD+ + FAD + trans-octadec-2-enoyl-coa => acetyl-coa + H+ + NADH + FADH2 + 7e-hexadecenoyl coenzyme a  (mitochondrion)
   Genes: (Acadl or Acadvl) and Hadha and Hadhb

285. Beta oxidation fatty acid (FAOXC161_7Em)
   h2o + CoA + NAD+ + FAD + 7e-hexadecenoyl coenzyme a => acetyl-coa + H+ + NADH + FADH2 + (5E)-tetradecenoyl-CoA  (mitochondrion)
   Genes: (Acadvl or Acadl) and Hadha and Hadhb

286. Beta oxidation fatty acid (FAOXC141_5Em)
   h2o + CoA + NAD+ + FAD + (5E)-tetradecenoyl-CoA => acetyl-coa + H+ + NADH + FADH2 + (3e)c12:1 fatty acyl-coa, derived from c18:1  (mitochondrion)
   Genes: Acadl and Hadha and Hadhb

287. Beta oxidation fatty acid (FAOXC121_3Em)
   h2o + CoA + NAD+ + (3e)c12:1 fatty acyl-coa, derived from c18:1 => acetyl-coa + H+ + NADH + decanoyl-coa (n-c10:0coa)  (mitochondrion)
   Genes: (Eci1 or LOC100773350 or Eci2) and Hadha and Hadhb

288. Carnitine O-Palmitoyltransferase (HMR_2666)
   l-carnitine + 9e-octadecenoic acid <=> CoA + elaidic carnitine  (cytosol)
   Genes: Cpt1a or Cpt1c or Cpt1b

289. Long-Chain-Fatty-Acid Coenzyme A Ligase (HMR_0267)
   atp c10h12n5o13p3 + CoA + elaidic acid <=> amp c10h12n5o7p + diphosphate + 9e-octadecenoic acid  (cytosol)
   Genes: Acsl4 or Acsbg1 or Acsl3 or Acsbg2 or Slc27a2 or Acsl1 or Acsl6 or Acsl5

290. Palmitoyl Coenzyme A Hydrolase (HMR_0268)
   h2o + 9e-octadecenoic acid => H+ + CoA + elaidic acid  (cytosol)
   Genes: LOC100753222 or LOC100753824 or Acot7 or Baat or LOC100756541 or Them5 or Them4 or LOC100772859 or LOC100773433 or LOC118238884

291. acyl-CoA dehydrogenase (n-C18:0) (HMR_3115)
   FAD + stearoyl-coa (n-c18:0coa) => FADH2 + trans-octadec-2-enoyl-coa  (mitochondrion)
   Genes: Acadm or Acadl or Acadvl or Acad9

292. mitochondrial acyl-CoA thioesterase (C18:0) (RE0344M), EC 3.1.2.2
   h2o + stearoyl-coa (n-c18:0coa) => CoA + H+ + octadecanoate (n-c18:0)  (mitochondrion)
   Genes: Acot7 or Acot12 or Acot9 or Acot13

293. acyl-CoA dehydrogenase (n-C20:0) (HMR_3111)
   FAD + arachidyl coenzyme a => FADH2 + trans-2-icosenoyl-CoA(4-)  (mitochondrion)
   Genes: Acadm or Acadl or Acadvl or Acad9

294. 3-hydroxyacyl-CoA dehydratase (n-C20:0) (HMR_3112)
   h2o + trans-2-icosenoyl-CoA(4-) <=> 3-hydroxyeicosanoyl-coa (4-)  (mitochondrion)
   Genes: Hadha

295. 3-hydroxyacyl-CoA dehydrogenase (n-C20:0) (HMR_3113)
   NAD+ + 3-hydroxyeicosanoyl-coa (4-) => H+ + NADH + 3-oxoicosanoyl-coa(4-)  (mitochondrion)
   Genes: Hadha or Hadh

296. acetyl-CoA C-acyltransferase (n-C20:0) (HMR_3114)
   CoA + 3-oxoicosanoyl-coa(4-) => acetyl-coa + stearoyl-coa (n-c18:0coa)  (mitochondrion)
   Genes: Acaa2 or Hadhb

297. RE0577 (RE0577M)
   h2o + arachidyl coenzyme a <=> CoA + H+ + arachidate  (mitochondrion)
   Genes: LOC100772859 or Acot7

298. production of Palmitoylcarnitine (C160CPT1), EC 2.3.1.21
   l-carnitine + palmitoyl-coa (n-c16:0coa) <=> CoA + L-Palmitoylcarnitine  (cytosol)
   Genes: Cpt1c or Cpt1b or Cpt1a

299. C160 transport into the mitochondria (C160CRNt)
   L-Palmitoylcarnitine [cytosol] => L-Palmitoylcarnitine [mitochondrion]
   Genes: Slc25a20

300. Palmitoyl-CoA:L-carnitine O-palmitoyltransferase Fatty acid metabolism EC:2.3.1.21 (C161CPT1)
   l-carnitine + hexadec-2-enoyl-CoA <=> CoA + Hexadecenoyl carnitine  (cytosol)
   Genes: Cpt1c or Cpt1b or Cpt1a

301. C161 transport into the mitochondria (C161CRNt)
   Hexadecenoyl carnitine [cytosol] => Hexadecenoyl carnitine [mitochondrion]
   Genes: Slc25a20

302. transport of Hexadecenoyl-CoA into mitochondrial matrix (C161CPT2)
   CoA + Hexadecenoyl carnitine => l-carnitine + hexadec-2-enoyl-CoA  (mitochondrion)
   Genes: Cpt2

303. carnitine O-palmitoyltransferase (C161CPT12)
   l-carnitine + trans-hexadec-2-enoyl-coa <=> CoA + trans-hexadec-2-enoyl carnitine  (cytosol)
   Genes: Cpt1c or Cpt1b or Cpt1a

304. C161 transport into the mitochondria (C161CRN2t)
   trans-hexadec-2-enoyl carnitine [cytosol] => trans-hexadec-2-enoyl carnitine [mitochondrion]
   Genes: Slc25a20

305. C161 transport into the mitochondria (C161CPT22)
   CoA + trans-hexadec-2-enoyl carnitine => l-carnitine + trans-hexadec-2-enoyl-coa  (mitochondrion)
   Genes: Cpt2

306. Carnitine O-Palmitoyltransferase (HMR_2633)
   l-carnitine + 7z-hexadecenoyl coenzyme a <=> CoA + trans-hexadec-2-enoyl carnitine  (cytosol)
   Genes: Cpt1a or Cpt1c or Cpt1b

307. production of stearoylcarnitine (C180CPT1)
   l-carnitine + stearoyl-coa (n-c18:0coa) <=> CoA + stearoylcarnitine  (cytosol)
   Genes: Cpt1c or Cpt1b or Cpt1a

308. C180 transport into the mitochondria (C180CRNt)
   stearoylcarnitine [cytosol] => stearoylcarnitine [mitochondrion]
   Genes: Slc25a20

309. carnitine O-stearoyl transferase (C180CPT2)
   CoA + stearoylcarnitine => l-carnitine + stearoyl-coa (n-c18:0coa)  (mitochondrion)
   Genes: Cpt2

310. transport of Octadecenoyl-CoA into mitochondrial matrix (C181CPT1)
   l-carnitine + octadecenoyl-coa (n-c18:1coa) <=> CoA + octadecenoyl carnitine  (cytosol)
   Genes: Cpt1c or Cpt1b or Cpt1a

311. C181 transport into the mitochondria (C181CRNt)
   octadecenoyl carnitine [cytosol] => octadecenoyl carnitine [mitochondrion]
   Genes: Slc25a20

312. transport of Octadecenoyl-CoA into mitochondrial matrix (C181CPT2)
   CoA + octadecenoyl carnitine => l-carnitine + octadecenoyl-coa (n-c18:1coa)  (mitochondrion)
   Genes: Cpt2

313. Beta oxidation fatty acid (FAOXC181_9Zm)
   h2o + CoA + NAD+ + FAD + octadecenoyl-coa (n-c18:1coa) => acetyl-coa + H+ + NADH + FADH2 + 7z-hexadecenoyl coenzyme a  (mitochondrion)
   Genes: (Acadl or Acadvl) and Hadha and Hadhb

314. Long-Chain-Acyl Coenzyme A Dehydrogenase (r1472)
   FAD + octadecenoyl-coa (n-c18:1coa) => FADH2 + (2E,9Z)-octadecadienoyl-CoA(4-)  (mitochondrion)
   Genes: Acadl or Acad9

315. Carnitine O-Palmitoyltransferase (HMR_2657)
   l-carnitine + 13z-octadecenoyl coenzyme a <=> CoA + octadecenoyl carnitine  (cytosol)
   Genes: Cpt1a or Cpt1c or Cpt1b

316. carnitine C20:4 transferase (C204CPT1)
   c20:4-coa + l-carnitine <=> CoA + c20:4 carnitine  (cytosol)
   Genes: Cpt1c or Cpt1b or Cpt1a

317. arachidonic acid transport into the mitochondria (C204CRNt)
   c20:4 carnitine [cytosol] => c20:4 carnitine [mitochondrion]
   Genes: Slc25a20

318. arachidonic acid transport into the mitochondria (C204CPT2)
   CoA + c20:4 carnitine => c20:4-coa + l-carnitine  (mitochondrion)
   Genes: Cpt2

319. carnitine C22:6 transferase (C226CPT1)
   cervonyl coenzyme a + l-carnitine <=> CoA + cervonyl carnitine  (cytosol)
   Genes: Cpt1c or Cpt1b or Cpt1a

320. C226 transport into the mitochondria (C226CRNt)
   cervonyl carnitine [cytosol] => cervonyl carnitine [mitochondrion]
   Genes: Slc25a20

321. C226 transport into the mitochondria (C226CPT2)
   CoA + cervonyl carnitine => l-carnitine + cervonyl coenzyme a  (mitochondrion)
   Genes: Cpt2

322. acyl-CoA dehydrogenase (n-3,C22:6) (ACOAD226n3m)
   FAD + cervonyl coenzyme a => FADH2 + (2E,4Z,7Z,10Z,13Z,16Z,19Z)-docosaheptaenoyl-coenzyme A  (mitochondrion)
   Genes: Acadvl

323. 3-hydroxyacyl-CoA dehydratase (n-3,C22:6) (3HAD226n3m)
   h2o + (2E,4Z,7Z,10Z,13Z,16Z,19Z)-docosaheptaenoyl-coenzyme A <=> 3(s)-hydroxy-docosa-7,10,13,16-all-cis-tetraenoyl-coa  (mitochondrion)
   Genes: Hadha

324. 3-hydroxyacyl-CoA dehydrogenase (n-3,C22:6) (3HDH226n3m)
   NAD+ + 3(s)-hydroxy-docosa-7,10,13,16-all-cis-tetraenoyl-coa => H+ + NADH + (7Z,10Z,13Z,16Z)-3-oxodocosatetraenoyl-CoA(4-)  (mitochondrion)
   Genes: Hadha

325. acetyl-CoA C-acyltransferase (n-3,C22:6) (ACACT226n3m)
   CoA + (7Z,10Z,13Z,16Z)-3-oxodocosatetraenoyl-CoA(4-) => acetyl-coa + timnodonyl coenzyme a  (mitochondrion)
   Genes: Acaa2 or Hadhb

326. acyl-coenzyme A thioesterase (n-C22:6CoA) (ACOATE226m)
   h2o + cervonyl coenzyme a => CoA + H+ + cervonic acid, c22:6 n-3  (mitochondrion)
   Genes: Acot7 or Acot11 or Acot13 or Acot12 or Them4

327. Beta Oxidation of Long Chain Fatty Acid (FAOXC226)
   10 h2o + 10 CoA + 10 NAD+ + 4 FAD + cervonyl coenzyme a => 11 acetyl-coa + 10 H+ + 10 NADH + 4 FADH2  (mitochondrion)
   Genes: Acads or Acadm

328. Fatty Acid Beta Oxidation (C22:6->C22:7), Mitochondrial (FAOXC226C227m)
   FAD + cervonyl coenzyme a => FADH2 + 2,4,7,10,13,16,19-docosaheptenoyl coenzyme a  (mitochondrion)
   Genes: Acadvl

329. Fatty Acid Beta Oxidation (C22:7->C22:6), Mitochondrial (FAOXC227C226m)
   H+ + NADPH + 2,4,7,10,13,16,19-docosaheptenoyl coenzyme a => NADP+ + 3,7,10,13,16,19-docosahexenoyl coenzyme a  (mitochondrion)
   Genes: Decr1

330. Isomerization (C22:6), Mitochondrial (FAOXC226m)
   3,7,10,13,16,19-docosahexenoyl coenzyme a => (2E,7Z,10Z,13Z,16Z,19Z)-docosahexaenoyl-coenzyme A  (mitochondrion)
   Genes: Eci1

331. Fatty Acid Beta Oxidation (C22:6->C20:5), Mitochondrial (FAOXC226C205m)
   h2o + CoA + NAD+ + (2E,7Z,10Z,13Z,16Z,19Z)-docosahexaenoyl-coenzyme A => acetyl-coa + H+ + NADH + (5Z,8Z,11Z,14Z,17Z)-icosapentaenoyl-CoA(4-)  (mitochondrion)
   Genes: Acadvl and Hadha and Hadhb

332. Hydrolysis of 5, 8, 11, 14, 17-Eicosapentenoylcoa to 5, 8, 11, 14, 17-Eicosapentenoic Acid (5EIPENCm)
   h2o + (5Z,8Z,11Z,14Z,17Z)-icosapentaenoyl-CoA(4-) => CoA + H+ + 5,8,11,14,17-eicosapentenoic acid  (mitochondrion)
   Genes: LOC100753522 or Acot7 or LOC100761464 or Acot13

333. Fatty Acid Beta Oxidation (C20:5->C18:5), Mitochondrial (FAOXC205C185m)
   h2o + CoA + NAD+ + FAD + (5Z,8Z,11Z,14Z,17Z)-icosapentaenoyl-CoA(4-) => acetyl-coa + H+ + NADH + FADH2 + (3z,6z,9z,12z,15z)-octadecapentaenoyl-coa (c18:5 fatty acyl-coa, derived from c20:5)  (mitochondrion)
   Genes: Acadvl and Hadha and Hadhb

334. carnitine O-palmitoyltransferase (CLPNDCPT1)
   l-carnitine + clupanodonyl coa <=> CoA + clupanodonyl carnitine  (cytosol)
   Genes: Cpt1c or Cpt1b or Cpt1a

335. transport into the mitochondria (carnitine) (CLPNDCRNt)
   clupanodonyl carnitine [cytosol] => clupanodonyl carnitine [mitochondrion]
   Genes: Slc25a20

336. carnitine transferase (CLPNDCPT2)
   CoA + clupanodonyl carnitine => l-carnitine + clupanodonyl coa  (mitochondrion)
   Genes: Cpt2

337. acyl-CoA dehydrogenase (n-3,C22:5) (ACOAD2251n3m)
   FAD + clupanodonyl coa => FADH2 + 2-trans-7,10,13,16,19-all-cis-docosahexaenoyl-coa  (mitochondrion)
   Genes: Acadvl

338. 3-hydroxyacyl-CoA dehydratase (n-3,C22:5) (3HAD2251n3m)
   h2o + 2-trans-7,10,13,16,19-all-cis-docosahexaenoyl-coa <=> 3(s)-hydroxy-docosa-7,10,13,16,19-all-cis-pentaenoyl-coa  (mitochondrion)
   Genes: Hadha

339. 3-hydroxyacyl-CoA dehydrogenase (n-3,C22:5) (3HDH2251n3m)
   NAD+ + 3(s)-hydroxy-docosa-7,10,13,16,19-all-cis-pentaenoyl-coa => H+ + NADH + 3-oxo-docosa-7,10,13,16,19-all-cis-pentaenoyl-coa  (mitochondrion)
   Genes: Hadha

340. acetyl-CoA C-acyltransferase (n-3,C22:5) (ACACT2251n3m)
   CoA + 3-oxo-docosa-7,10,13,16,19-all-cis-pentaenoyl-coa => acetyl-coa + timnodonyl coenzyme a  (mitochondrion)
   Genes: Acaa2 or Hadhb

341. Enoyl Coenzyme A Hydratase (HMR_3429)
   10 h2o + 10 CoA + 10 NAD+ + 5 FAD + clupanodonyl coa => 11 acetyl-coa + 10 H+ + 10 NADH + 5 FADH2  (mitochondrion)
   Genes: Hsd17b10 or Acadvl or Acadl or Acadm or Echs1 or Hadhb or Acaa2 or Acad9

342. carnitine O-palmitoyltransferase (DLNLCGCPT1)
   l-carnitine + dihomo-gamma-linolenyl coenzyme a <=> CoA + O-dihomo-gamma-linolenyl-L-carnitine  (cytosol)
   Genes: Cpt1c or Cpt1b or Cpt1a

343. transport into the mitochondria (carnitine) (DLNLCGCRNt)
   O-dihomo-gamma-linolenyl-L-carnitine [cytosol] => O-dihomo-gamma-linolenyl-L-carnitine [mitochondrion]
   Genes: Slc25a20

344. carnitine fatty-acyl transferase (Dihomo-gamma-linolenyl carnitine) (DLNLCGCPT2)
   CoA + O-dihomo-gamma-linolenyl-L-carnitine => l-carnitine + dihomo-gamma-linolenyl coenzyme a  (mitochondrion)
   Genes: Cpt2

345. Beta oxidation of fatty acid (FAOXC2031836m)
   h2o + CoA + NAD+ + FAD + dihomo-gamma-linolenyl coenzyme a => acetyl-coa + H+ + NADH + FADH2 + gamma-linolenoyl-coa  (mitochondrion)
   Genes: (Acadvl or Acadl) and Hadha and Hadhb

346. acyl-CoA dehydrogenase (n-6,C20:3) (HMR_3448)
   FAD + dihomo-gamma-linolenyl coenzyme a => FADH2 + (2E,8Z,11Z,14Z)-icosatetraenoyl-CoA(4-)  (mitochondrion)
   Genes: Acadl or Acadvl or Acad9

347. carnitine O-palmitoyltransferase (DMNONCOACRNCPT1)
   l-carnitine + 4,8 dimethylnonanoyl-coa <=> CoA + 4,8 dimethylnonanoyl carnitine  (cytosol)
   Genes: Cpt1c or Cpt1b or Cpt1a

348. 4,8 dimethylnonanoyl crn transport (DMNONCRNt)
   4,8 dimethylnonanoyl carnitine [cytosol] => 4,8 dimethylnonanoyl carnitine [mitochondrion]
   Genes: Slc25a20

349. carnitine fatty-acyl transferase (4,8 dimethylnonanoyl carnitine) (DMNONCRNCPT2)
   CoA + 4,8 dimethylnonanoyl carnitine => l-carnitine + 4,8 dimethylnonanoyl-coa  (mitochondrion)
   Genes: Cpt2

350. alpha-Methylacyl-CoA racemase (dimethyl-nonanoyl-CoA) (AMACRDMNm)
   4,8 dimethylnonanoyl-coa <=> 4(s),8-dimethyl-nonanoyl-coa  (mitochondrion)
   Genes: LOC100758278

351. acyl-CoA dehydrogenase (dimethyl-nonanoyl-CoA) (ACOADDMNm)
   FAD + 4(s),8-dimethyl-nonanoyl-coa => FADH2 + 4(r),8-dimethyl-trans-2-nonenoyl coenzyme a  (mitochondrion)
   Genes: Acadl or Acadvl or Acad9

352. 3-hydroxyacyl-CoA dehydratase (dimethyl-nonanoyl-CoA) (3HADDMNm)
   h2o + 4(r),8-dimethyl-trans-2-nonenoyl coenzyme a <=> 3(s)-hydroxy-4(r),8-dimethyl-nonanoyl-coa  (mitochondrion)
   Genes: Hadha

353. 3-hydroxyacyl-CoA dehydrogenase (dimethyl-nonanoyl-CoA) (3HDHDMNm)
   NAD+ + 3(s)-hydroxy-4(r),8-dimethyl-nonanoyl-coa => H+ + NADH + 3-oxo-4(r),8-dimethyl-nonanoyl-coa  (mitochondrion)
   Genes: Hadha

354. acetyl-CoA C-acyltransferase (dimethyl-nonanoyl-CoA) (ACACTDMNm)
   CoA + 3-oxo-4(r),8-dimethyl-nonanoyl-coa => acetyl-coa + 2,6 dimethylheptanoyl-coa  (mitochondrion)
   Genes: Acaa2 or Hadhb

355. alpha-Methylacyl-CoA racemase (dimethyl-heptanoyl-CoA) (AMACRDMHPm)
   2,6 dimethylheptanoyl-coa <=> 2(s),6-dimethyl-heptanoyl-coa  (mitochondrion)
   Genes: LOC100758278

356. acyl-CoA dehydrogenase (dimethyl-heptanoyl-CoA) (ACOADDMHPm)
   FAD + 2(s),6-dimethyl-heptanoyl-coa => FADH2 + 2,6-dimethyl-trans-2-heptenoyl coenzyme a  (mitochondrion)
   Genes: Acadl or Acadvl or Acad9

357. 3-hydroxyacyl-CoA dehydratase (dimethyl-heptanoyl-CoA) (3HADDMHPm)
   h2o + 2,6-dimethyl-trans-2-heptenoyl coenzyme a <=> 3(s)-hydroxy-2(s),6-dimethyl-heptanoyl-coa  (mitochondrion)
   Genes: Hadha

358. 3-hydroxyacyl-CoA dehydrogenase (dimethyl-heptanoyl-CoA) (3HDHDMHPm)
   NAD+ + 3(s)-hydroxy-2(s),6-dimethyl-heptanoyl-coa => H+ + NADH + 3-oxo-(2s)-methylisocapryloyl-coa  (mitochondrion)
   Genes: Hadha

359. acetyl-CoA C-acyltransferase (dimethyl-heptanoyl-CoA) (PCACTDMHPm)
   CoA + 3-oxo-(2s)-methylisocapryloyl-coa => propanoyl-coa + 4-methyl-pentanoyl-coa  (mitochondrion)
   Genes: Scp2 or Scp2d1

360. acyl-CoA dehydrogenase (methyl-pentanoyl-CoA) (ACOADMPm)
   FAD + 4-methyl-pentanoyl-coa => FADH2 + 4-methyl-trans-2-pentenoyl coenzyme a  (mitochondrion)
   Genes: Acadl or Acadvl or Acad9

361. 3-hydroxyacyl-CoA dehydratase (methyl-pentanoyl-CoA) (3HADMPm)
   h2o + 4-methyl-trans-2-pentenoyl coenzyme a <=> 3(s)-hydroxy-4-methyl-pentanoyl-coa  (mitochondrion)
   Genes: Hadha

362. 3-hydroxyacyl-CoA dehydrogenase (methyl-pentanoyl-CoA) (3HDHMPm)
   NAD+ + 3(s)-hydroxy-4-methyl-pentanoyl-coa => H+ + NADH + 3-oxo-4-methyl-pentanoyl-coa  (mitochondrion)
   Genes: Hadha

363. acetyl-CoA C-acyltransferase (methyl-pentanoyl-CoA) (ACACTMPm)
   CoA + 3-oxo-4-methyl-pentanoyl-coa => acetyl-coa + isobutyryl-coa  (mitochondrion)
   Genes: Acaa2 or Hadhb

364. RE3186M
   FAD + 4-methyl-pentanoyl coenzyme a <=> FADH2 + 4-methyl-trans-2-pentenoyl coenzyme a  (mitochondrion)
   Genes: Acadm or Acadl or Acadsb or Acad11

365. Enoyl Coenzyme A Hydratase (RE3194M)
   h2o + 4-methyl-trans-2-pentenoyl coenzyme a <=> 3(s)-hydroxy-4-methyl-pentanoyl coenzyme a  (mitochondrion)
   Genes: Echs1 or Hadha or Ehhadh

366. 3-Hydroxyacyl Coenzyme A Dehydrogenase (RE3179M)
   NAD+ + 3(s)-hydroxy-4-methyl-pentanoyl coenzyme a <=> H+ + NADH + 3-oxo-4-methyl-pentanoyl coenzyme a  (mitochondrion)
   Genes: Hadha or Ehhadh or Hadh or Hsd17b10 or Hadhb